AGORA2 Klebsiella pneumoniae VAKPC276: ROS detoxification
Organism: Klebsiella pneumoniae VAKPC276
3 reactions and 6 genes.
Reactions are grouped by the subsystem they have in other AGORA2 strains.

1. Superoxide Dismutase (SPODM), EC 1.15.1.1
   2 H+ + 2 superoxide => Hydrogen peroxide + O2  (cytoplasm)
   Genes: HK39_RS20200 or HK39_RS19795 or HK39_RS19840

2. hydrogen peroxide reductase (thioredoxin) (THIORDXi), EC 1.11.1.7
   Hydrogen peroxide + Reduced thioredoxin => 2 H2O + Oxidized thioredoxin  (cytoplasm)
   Genes: HK39_RS06665

3. Hydrogen-Peroxide:Hydrogen-Peroxide Oxidoreductase Ec:1.11.1.6 (r0010)
   2 Hydrogen peroxide => 2 H2O + O2  (cytoplasm)
   Genes: HK39_RS25735 or HK39_RS13630 or HK39_RS25735 or HK39_RS13630